Photosynthesis in an organism or community that the file does not name
Subsystem of ModelinRefCondition_g3p (SystemsBioinformatics/cbmpy), a genome-scale metabolic model of an organism or community that the file does not name. It holds 11 reactions.
The model file names no subsystems; reactions are grouped by the subsystem or pathway that their identifiers have in BiGG, VMH, KEGG or MetaCyc, so a group may be only a fragment of its pathway.

- H+ + 0.5 O2 + Nicotinamide adenine dinucleotide phosphate - reduced → H2O + Nicotinamide adenine dinucleotide phosphate in the cytosol. Mehler reaction (EC 1.6.3.2), no gene assigned.
- 2 Ferrocytochrome c6 [thylakoid lumen] + 2 Oxidized ferredoxin [cytosol] + 2 Photon [cytosol] → 2 Ferricytochrome c6 [thylakoid lumen] + 2 Reduced ferredoxin [cytosol]. photosystem I (ferrocytochrome), no gene assigned.
- H+ + Nicotinamide adenine dinucleotide phosphate + 2 Reduced ferredoxin ⇌ Nicotinamide adenine dinucleotide phosphate - reduced + 2 Oxidized ferredoxin in the cytosol. ferredoxin---NADP+ reductase (EC 1.18.1.2), no gene assigned.
- 2 Plastocyanin(Cu+) [thylakoid lumen] + 2 Oxidized ferredoxin [cytosol] + 2 Photon [cytosol] → 2 Plastocyanin(Cu2+) [thylakoid lumen] + 2 Reduced ferredoxin [cytosol]. photosystem I (plastocyanin), no gene assigned.
- 2 H+ [cytosol] + Plastoquinone [thylakoid lumen] + 2 Reduced ferredoxin [cytosol] → Plastoquinol [thylakoid lumen] + 2 Oxidized ferredoxin [cytosol]. Cyclic Electron Flow, no gene assigned.
- Plastoquinol + 0.5 O2 → Plastoquinone + H2O in the thylakoid lumen. cytochrome oxidase bd (plastocianine-8_ 2 protons) (lumen), no gene assigned.
- 2 H+ [cytosol] + Plastoquinone [thylakoid lumen] + H2O [thylakoid lumen] + 2 Photon [cytosol] → 2 H+ [thylakoid lumen] + Plastoquinol [thylakoid lumen] + 0.5 O2 [thylakoid lumen]. photosystem II, no gene assigned.
- 2 H+ [cytosol] + Plastoquinol [thylakoid lumen] + 2 Plastocyanin(Cu2+) [thylakoid lumen] → 4 H+ [thylakoid lumen] + Plastoquinone [thylakoid lumen] + 2 Plastocyanin(Cu+) [thylakoid lumen]. cytochrome b6/f complex, no gene assigned.
- 4 H+ [cytosol] + 2 Plastocyanin(Cu+) [thylakoid lumen] + 0.5 O2 [thylakoid lumen] → 2 H+ [thylakoid lumen] + 2 Plastocyanin(Cu2+) [thylakoid lumen] + H2O [thylakoid lumen]. cytochrome c oxidase, synechocystis (2 protons), no gene assigned.
- 2 H+ [cytosol] + 2 Ferricytochrome c6 [thylakoid lumen] + Plastoquinol [thylakoid lumen] → 4 H+ [thylakoid lumen] + 2 Ferrocytochrome c6 [thylakoid lumen] + Plastoquinone [thylakoid lumen]. cytochrome b6/f complex, no gene assigned.
- 4 H+ [cytosol] + 2 Ferrocytochrome c6 [thylakoid lumen] + 0.5 O2 [thylakoid lumen] → 2 H+ [thylakoid lumen] + 2 Ferricytochrome c6 [thylakoid lumen] + H2O [thylakoid lumen]. cytochrome c oxidase, synechocystis (2 protons), no gene assigned.